# Metabolic pathways - Blautia hydrogenotrophica (part 3 of 6)
KEGG pathway bhv01100
Organism: Blautia hydrogenotrophica (Prokaryotes > Bacteria > Clostridia > Blautia)
Projected from a reference pathway through KEGG orthologs, so not all of it need apply to this organism.

[De novo purine biosynthesis, PRPP + glutamine => IMP (module M00048, partly present)]
Step 10: 1-(5'-Phosphoribosyl)-5-amino-4-imidazolecarboxamide <=> 1-(5'-Phosphoribosyl)-5-formamido-4-imidazolecarboxamide. 10-Formyltetrahydrofolate + 1-(5'-Phosphoribosyl)-5-amino-4-imidazolecarboxamide <=> Tetrahydrofolate + 1-(5'-Phosphoribosyl)-5-formamido-4-imidazolecarboxamide (R04560, EC 2.1.2.3). Catalysed by phosphoribosylaminoimidazolecarboxamide formyltransferase / IMP cyclohydrolase: purH (BLHYD_24550).
Step 11: 1-(5'-Phosphoribosyl)-5-formamido-4-imidazolecarboxamide <=> IMP. IMP + H2O <=> 1-(5'-Phosphoribosyl)-5-formamido-4-imidazolecarboxamide (R01127, EC 3.5.4.10). Catalysed by phosphoribosylaminoimidazolecarboxamide formyltransferase / IMP cyclohydrolase: purH; IMP cyclohydrolase: BLHYD_24560.

[Pentose phosphate pathway (Pentose phosphate cycle) (module M00004, partly present)]
Step 1: beta-D-Glucose 6-phosphate <=> D-Glucono-1,5-lactone 6-phosphate. Reaction R02736 or R10907. No gene is listed for this step.
Step 2: D-Glucono-1,5-lactone 6-phosphate <=> 6-Phospho-D-gluconate. D-Glucono-1,5-lactone 6-phosphate + H2O <=> 6-Phospho-D-gluconate (R02035, EC 3.1.1.31). Catalysed by 6-phosphogluconolactonase: pgl (BLHYD_14540).
Step 3: 6-Phospho-D-gluconate <=> D-Ribulose 5-phosphate. 6-Phospho-D-gluconate + NADP+ <=> D-Ribulose 5-phosphate + CO2 + NADPH + H+ (R01528, EC 1.1.1.44). Catalysed by 6-phosphogluconate dehydrogenase: gnd (BLHYD_31960). Alternatively: 6-Phospho-D-gluconate + NAD+ <=> D-Ribulose 5-phosphate + CO2 + NADH + H+ (R10221, EC 1.1.1.343). Catalysed by 6-phosphogluconate dehydrogenase: gnd.
Step 4: D-Ribulose 5-phosphate <=> D-Xylulose 5-phosphate. Reaction R01529 (rpe), as in step 4 of module M00007.
Step 5: From the product of step 3: D-Ribulose 5-phosphate <=> D-Ribose 5-phosphate. Reaction R01056 (ywlF), as in step 5 of module M00007.
Step 6: D-Ribose 5-phosphate + D-Xylulose 5-phosphate <=> Sedoheptulose 7-phosphate + D-Glyceraldehyde 3-phosphate. Reaction R01641 (aptA_1, aptB_1, aptA_2, aptB_2, aptB_3, aptA_3, aptB_4, aptA_4), as in step 3 of module M00007.
Step 7: Sedoheptulose 7-phosphate + D-Glyceraldehyde 3-phosphate <=> D-Erythrose 4-phosphate + D-Fructose 6-phosphate. Reaction R08575 (tal), as in step 2 of module M00007.
Step 8: D-Erythrose 4-phosphate + D-Xylulose 5-phosphate <=> D-Fructose 6-phosphate + D-Glyceraldehyde 3-phosphate. Reaction R01067 (aptA_1, aptB_1, aptA_2, aptB_2, aptB_3, aptA_3, aptB_4, aptA_4), as in step 1 of module M00007.
Step 9: D-Fructose 6-phosphate <=> alpha-D-Glucose 6-phosphate. Reaction R13199 (pgi), as in step 2 of module M00001.
Step 10: alpha-D-Glucose 6-phosphate <=> beta-D-Glucose 6-phosphate (R02739, EC 5.3.1.9). Catalysed by glucose-6-phosphate isomerase: pgi.

[Reductive citrate cycle (Arnon-Buchanan cycle) (module M00173, partly present)]
Step 1: Acetyl-CoA <=> Pyruvate. Reaction R01196 (padG_1, BLHYD_03810, ndhI_1, porC_1, korA_1, korA_2, padG_2, padG_3, korB_1, BLHYD_10160, korB_2, korB_3, korB_4, BLHYD_19280), as in the alternative to steps 1-3 of module M00307. Alternatively: Reaction R10866 (BLHYD_19280), as in the alternative to steps 1-3 of module M00307.
Step 2: Pyruvate <=> Phosphoenolpyruvate. ATP + Pyruvate + Orthophosphate <=> AMP + Phosphoenolpyruvate + Diphosphate (R00206, EC 2.7.9.1). Catalysed by pyruvate, orthophosphate dikinase: ppdK (BLHYD_13960).
Step 3: Phosphoenolpyruvate <=> Oxaloacetate. Reaction R00345. No gene is listed for this step.
Alternative to steps 2-3: Pyruvate <=> Oxaloacetate. ATP + Pyruvate + HCO3- <=> ADP + Orthophosphate + Oxaloacetate (R00344, EC 6.4.1.1). Catalysed by pyruvate carboxylase: pycA (BLHYD_19290).
Step 4: Oxaloacetate <=> (S)-Malate. Reaction R00342. No gene is listed for this step.
Step 5: (S)-Malate <=> Fumarate. Reaction R01082 (ttdA, fumB), as in step 9 of module M00009.
Step 6: Fumarate <=> Succinate. Reaction R02164 or R00402. No gene is listed for this step.
Step 7: Succinate <=> Succinyl-CoA. Reaction R00405 (sucD, sucC), as in step 7 of module M00009.
Step 8: Succinyl-CoA <=> 2-Oxoglutarate. Reaction R01197 (korA_1, korA_2, padG_2, padG_3, korB_1, BLHYD_10160, korB_2, korB_3, korB_4, napF_1, BLHYD_10200, ndhI_2, BLHYD_28450, napF_4, porC_2, BLHYD_10170, BLHYD_17440, BLHYD_23760, BLHYD_28420, BLHYD_28760), as in the alternative to steps 4-5 of module M00009.
Step 9: 2-Oxoglutarate <=> Isocitrate. Reaction R00267 (icd), as in step 3 of module M00010.
Step 10: Isocitrate <=> cis-Aconitate. Reaction R01900 (leuC), as in step 2 of module M00010.
Step 11: cis-Aconitate <=> Citrate. Reaction R01325 (leuC), as in step 2 of module M00010.
Step 12: Citrate <=> (3S)-Citryl-CoA. Reaction R01322. No gene is listed for this step.
Step 13: (3S)-Citryl-CoA <=> Oxaloacetate + Acetyl-CoA. Reaction R00354. No gene is listed for this step.

[Lysine biosynthesis, succinyl-DAP pathway, aspartate => lysine (module M00016, partly present)]
Step 1: L-Aspartate <=> 4-Phospho-L-aspartate. Reaction R00480 (yclM), as in step 1 of module M00527.
Step 2: 4-Phospho-L-aspartate <=> L-Aspartate 4-semialdehyde. Reaction R02291 (asd2), as in step 2 of module M00527.
Step 3: L-Aspartate 4-semialdehyde <=> (2S,4S)-4-Hydroxy-2,3,4,5-tetrahydrodipicolinate. Reaction R10147 (dapA_1, dapA_2, nanA_1, dapA_4, dapA_5, dapA_6), as in step 3 of module M00527.
Step 4: (2S,4S)-4-Hydroxy-2,3,4,5-tetrahydrodipicolinate <=> 2,3,4,5-Tetrahydrodipicolinate. Reaction R04198 (dapB), as in step 4 of module M00527. Alternatively: Reaction R04199 (dapB), as in step 4 of module M00527.
Step 5: 2,3,4,5-Tetrahydrodipicolinate <=> N-Succinyl-2-L-amino-6-oxoheptanedioate. Reaction R04365. No gene is listed for this step.
Step 6: N-Succinyl-2-L-amino-6-oxoheptanedioate <=> N-Succinyl-LL-2,6-diaminoheptanedioate. N-Succinyl-LL-2,6-diaminoheptanedioate + 2-Oxoglutarate <=> N-Succinyl-2-L-amino-6-oxoheptanedioate + L-Glutamate (R04475, EC 2.6.1.17). Catalysed by acetylornithine/N-succinyldiaminopimelate aminotransferase: argD_2.
Step 7: N-Succinyl-LL-2,6-diaminoheptanedioate <=> LL-2,6-Diaminoheptanedioate. N-Succinyl-LL-2,6-diaminoheptanedioate + H2O <=> Succinate + LL-2,6-Diaminoheptanedioate (R02734, EC 3.5.1.18). Catalysed by succinyl-diaminopimelate desuccinylase: ylmB_1 (BLHYD_10090).
Step 8: LL-2,6-Diaminoheptanedioate <=> meso-2,6-Diaminoheptanedioate. Reaction R02735 (BLHYD_03480, dapF), as in step 6 of module M00527.
Step 9: meso-2,6-Diaminoheptanedioate <=> L-Lysine. Reaction R00451 (lysA, btrK), as in step 7 of module M00527.

[Histidine biosynthesis, PRPP => histidine (module M00026, partly present)]
Step 1: 5-Phospho-alpha-D-ribose 1-diphosphate <=> 1-(5-Phospho-D-ribosyl)-ATP. 1-(5-Phospho-D-ribosyl)-ATP + Diphosphate <=> ATP + 5-Phospho-alpha-D-ribose 1-diphosphate (R01071, EC 2.4.2.17). Catalysed by ATP phosphoribosyltransferase: hisG (BLHYD_16790); ATP phosphoribosyltransferase regulatory subunit: hisZ (BLHYD_16800).
Step 2: 1-(5-Phospho-D-ribosyl)-ATP <=> Phosphoribosyl-AMP. Reaction R04035. No gene is listed for this step.
Step 3: Phosphoribosyl-AMP <=> 5-(5-Phospho-D-ribosylaminoformimino)-1-(5-phosphoribosyl)-imidazole-4-carboxamide. Reaction R04037. No gene is listed for this step.
Step 4: 5-(5-Phospho-D-ribosylaminoformimino)-1-(5-phosphoribosyl)-imidazole-4-carboxamide <=> N-(5'-Phospho-D-1'-ribulosylformimino)-5-amino-1-(5''-phospho-D-ribosyl)-4-imidazolecarboxamide (R04640, EC 5.3.1.16). Catalysed by phosphoribosylformimino-5-aminoimidazole carboxamide ribotide isomerase: hisF_1 (BLHYD_03430).
Step 5: N-(5'-Phospho-D-1'-ribulosylformimino)-5-amino-1-(5''-phospho-D-ribosyl)-4-imidazolecarboxamide <=> D-erythro-1-(Imidazol-4-yl)glycerol 3-phosphate. N-(5'-Phospho-D-1'-ribulosylformimino)-5-amino-1-(5''-phospho-D-ribosyl)-4-imidazolecarboxamide + L-Glutamine <=> D-erythro-1-(Imidazol-4-yl)glycerol 3-phosphate + 1-(5'-Phosphoribosyl)-5-amino-4-imidazolecarboxamide + L-Glutamate (R04558, EC 4.3.2.10). Catalysed by imidazole glycerol-phosphate synthase subunit HisF: hisI (BLHYD_16760), hisF_2 (BLHYD_18820); imidazole glycerol-phosphate synthase subunit HisH: hisH (BLHYD_18830).
Step 6: D-erythro-1-(Imidazol-4-yl)glycerol 3-phosphate <=> 3-(Imidazol-4-yl)-2-oxopropyl phosphate. D-erythro-1-(Imidazol-4-yl)glycerol 3-phosphate <=> 3-(Imidazol-4-yl)-2-oxopropyl phosphate + H2O (R03457, EC 4.2.1.19). Catalysed by imidazoleglycerol-phosphate dehydratase: hisB (BLHYD_16770).
Step 7: 3-(Imidazol-4-yl)-2-oxopropyl phosphate <=> L-Histidinol phosphate. L-Histidinol phosphate + 2-Oxoglutarate <=> 3-(Imidazol-4-yl)-2-oxopropyl phosphate + L-Glutamate (R03243, EC 2.6.1.9). Catalysed by histidinol-phosphate aminotransferase: hisC_1, hisC_3.
Step 8: L-Histidinol phosphate <=> L-Histidinol. L-Histidinol phosphate + H2O <=> L-Histidinol + Orthophosphate (R03013, EC 3.1.3.15). Catalysed by histidinol-phosphatase (PHP family): hisK (BLHYD_20460).
Step 9: L-Histidinol <=> L-Histidinal. L-Histidinol + NAD+ <=> L-Histidinal + NADH + H+ (R03012, EC 1.1.1.23). Catalysed by histidinol dehydrogenase: hisD (BLHYD_16780).
Step 10: L-Histidinal <=> L-Histidine. L-Histidinal + H2O + NAD+ <=> L-Histidine + NADH + H+ (R01163, EC 1.1.1.23). Catalysed by histidinol dehydrogenase: hisD.

[Reductive acetyl-CoA pathway (Wood-Ljungdahl pathway) (module M00377, partly present)]
Step 1: CO2 <=> CO. CO + H2O + 2 Oxidized ferredoxin <=> CO2 + 2 Reduced ferredoxin + 2 H+ (R07157, EC 1.2.7.4). Catalysed by anaerobic carbon-monoxide dehydrogenase iron sulfur subunit: padI (BLHYD_10760); anaerobic carbon-monoxide dehydrogenase catalytic subunit: cooS1_1 (BLHYD_10750), cooS1_2 (BLHYD_15380), cooS1_3 (BLHYD_31740).
Step 2: From the substrate of step 1: CO2 <=> Formate. Reaction R00134 or R12754. No gene is listed for this step.
Step 3: Formate + Tetrahydrofolate <=> 10-Formyltetrahydrofolate. Reaction R00943 (fhs_1, fhs_2), as in step 4 of module M00140.
Step 4: 10-Formyltetrahydrofolate <=> 5,10-Methenyltetrahydrofolate. Reaction R01655 (folD, fchA), as in step 3 of module M00140.
Step 5: 5,10-Methenyltetrahydrofolate <=> 5,10-Methylenetetrahydrofolate. Reaction R01220 (folD), as in step 2 of module M00140.
Step 6: 5,10-Methylenetetrahydrofolate <=> 5-Methyltetrahydrofolate. 5-Methyltetrahydrofolate + NAD+ <=> 5,10-Methylenetetrahydrofolate + NADH + H+ (R07168, EC 1.5.1.54). Catalysed by methylenetetrahydrofolate reductase (NADH): yitJ_1 (BLHYD_03960).
Step 7: CO + 5-Methyltetrahydrofolate => Tetrahydrofolate + Acetyl-CoA. 5-Methyltetrahydrofolate + Co(I) corrinoid protein + H+ <=> Methyl-Co(III) corrinoid protein + Tetrahydrofolate (R02289, EC 2.1.1.258). Catalysed by 5-methyltetrahydrofolate corrinoid/iron sulfur protein methyltransferase: acsE (BLHYD_15440). Then: Acetyl-CoA + Co(I) corrinoid protein + H+ <=> CO + Methyl-Co(III) corrinoid protein + CoA (R08433, EC 2.3.1.169). Catalysed by acetyl-CoA synthase: BLHYD_15400, BLHYD_15410, BLHYD_31730. Alternatively: Tetrahydrofolate + Acetyl-CoA <=> 5-Methyltetrahydrofolate + CoA + CO (R10243, EC 2.1.1.258, 2.3.1.169). Catalysed by acetyl-CoA decarbonylase/synthase, CODH/ACS complex subunit delta: acsD (BLHYD_15420); acetyl-CoA decarbonylase/synthase, CODH/ACS complex subunit gamma: acsC (BLHYD_15430); acetyl-CoA synthase: BLHYD_15400, BLHYD_15410, BLHYD_31730; 5-methyltetrahydrofolate corrinoid/iron sulfur protein methyltransferase: acsE.

[Siroheme biosynthesis, glutamyl-tRNA => siroheme (module M00846, partly present)]
Step 1: L-Glutamyl-tRNA(Glu) <=> (S)-4-Amino-5-oxopentanoate. L-Glutamyl-tRNA(Glu) + NADPH + H+ <=> (S)-4-Amino-5-oxopentanoate + tRNA(Glu) + NADP+ (R04109, EC 1.2.1.70). Catalysed by glutamyl-tRNA reductase: hemA (BLHYD_14480).
Step 2: (S)-4-Amino-5-oxopentanoate <=> 5-Aminolevulinate. 5-Aminolevulinate <=> (S)-4-Amino-5-oxopentanoate (R02272, EC 5.4.3.8). Catalysed by glutamate-1-semialdehyde 2,1-aminomutase: hemL_1 (BLHYD_02890), hemL1 (BLHYD_07220), hemL_2 (BLHYD_14530).
Step 3: 5-Aminolevulinate <=> Porphobilinogen. 2 5-Aminolevulinate <=> Porphobilinogen + 2 H2O (R00036, EC 4.2.1.24). Catalysed by porphobilinogen synthase: hemB (BLHYD_14520).
Step 4: Porphobilinogen <=> Hydroxymethylbilane. 4 Porphobilinogen + H2O <=> Hydroxymethylbilane + 4 Ammonia (R00084, EC 2.5.1.61). Catalysed by hydroxymethylbilane synthase: hemC (BLHYD_14500).
Step 5: Hydroxymethylbilane <=> Uroporphyrinogen III. Hydroxymethylbilane <=> Uroporphyrinogen III + H2O (R03165, EC 4.2.1.75). Catalysed by uroporphyrinogen III methyltransferase / synthase: cysG.
Step 6: Uroporphyrinogen III <=> Precorrin 2. Reaction R03194 (cysG), as in step 1 of module M00924.
Step 7: Precorrin 2 <=> Sirohydrochlorin. Reaction R03947 (sirC), as in step 2 of module M00924.
Step 8: Sirohydrochlorin <=> Siroheme. Reaction R02864. No gene is listed for this step.

[Cobalamin biosynthesis, aerobic, uroporphyrinogen III => precorrin 2 => cobyrinate a,c-diamide (module M00925, partly present)]
Step 1: Uroporphyrinogen III <=> Precorrin 2. Reaction R03194 (cysG), as in step 1 of module M00924.
Step 2: Precorrin 2 <=> Precorrin 3A. S-Adenosyl-L-methionine + Precorrin 2 <=> S-Adenosyl-L-homocysteine + Precorrin 3A + H+ (R03948, EC 2.1.1.130). Catalysed by precorrin-2/cobalt-factor-2 C20-methyltransferase: cbiL.
Step 3: Precorrin 3A <=> Precorrin 3B. Reaction R05217. No gene is listed for this step.
Step 4: Precorrin 3B <=> Precorrin 4. S-Adenosyl-L-methionine + Precorrin 3B <=> S-Adenosyl-L-homocysteine + Precorrin 4 (R05180, EC 2.1.1.131). Catalysed by precorrin-3B C17-methyltransferase / cobalt-factor III methyltransferase: cbiH.
Step 5: Precorrin 4 <=> Precorrin 5. S-Adenosyl-L-methionine + Precorrin 4 <=> S-Adenosyl-L-homocysteine + Precorrin 5 (R05181, EC 2.1.1.133). Catalysed by precorrin-4/cobalt-precorrin-4 C11-methyltransferase: cbiF.
Step 6: Precorrin 5 <=> Precorrin 6X. Reaction R05219. No gene is listed for this step.
Step 7: Precorrin 6X <=> Precorrin 6Y. Reaction R05150. No gene is listed for this step.
Step 8: Precorrin 6Y <=> Precorrin 8X. 2 S-Adenosyl-L-methionine + Precorrin 6Y <=> 2 S-Adenosyl-L-homocysteine + Precorrin 8X + CO2 (R05149, EC 2.1.1.132). Catalysed by precorrin-6B C5,15-methyltransferase / cobalt-precorrin-6B C5,C15-methyltransferase: BLHYD_14370.
Step 9: Precorrin 8X <=> Hydrogenobyrinate (R05177, EC 5.4.99.61). Catalysed by precorrin-8X/cobalt-precorrin-8 methylmutase: cbiC.
Step 10: Hydrogenobyrinate <=> Hydrogenobyrinate a,c diamide. Hydrogenobyrinate + 2 L-Glutamine + 2 ATP + 2 H2O <=> Hydrogenobyrinate a,c diamide + 2 Orthophosphate + 2 L-Glutamate + 2 ADP (R05224, EC 6.3.5.9). Catalysed by cobyrinic acid a,c-diamide synthase: cbiA.
Step 11: Hydrogenobyrinate a,c diamide <=> Cob(II)yrinate a,c diamide. Reaction R05227. No gene is listed for this step.

[Shikimate pathway, phosphoenolpyruvate + erythrose-4P => chorismate (module M00022, partly present)]
Step 1: Phosphoenolpyruvate + D-Erythrose 4-phosphate <=> 2-Dehydro-3-deoxy-D-arabino-heptonate 7-phosphate. Phosphoenolpyruvate + D-Erythrose 4-phosphate + H2O <=> 2-Dehydro-3-deoxy-D-arabino-heptonate 7-phosphate + Orthophosphate (R01826, EC 2.5.1.54). Catalysed by 3-deoxy-7-phosphoheptulonate synthase: aroG (BLHYD_08490); 3-deoxy-7-phosphoheptulonate synthase: aroF (BLHYD_08580).
Step 2: 2-Dehydro-3-deoxy-D-arabino-heptonate 7-phosphate <=> 3-Dehydroquinate. 2-Dehydro-3-deoxy-D-arabino-heptonate 7-phosphate <=> 3-Dehydroquinate + Orthophosphate (R03083, EC 4.2.3.4). Catalysed by 3-dehydroquinate synthase: aroB (BLHYD_08600).
Step 3: 3-Dehydroquinate <=> 3-Dehydroshikimate. 3-Dehydroquinate <=> 3-Dehydroshikimate + H2O (R03084, EC 4.2.1.10). Catalysed by 3-dehydroquinate dehydratase I: aroD (BLHYD_24120).
Step 4: 3-Dehydroshikimate <=> Shikimate. Reaction R02413. No gene is listed for this step.
Step 5: Shikimate <=> Shikimate 3-phosphate. ATP + Shikimate <=> ADP + Shikimate 3-phosphate (R02412, EC 2.7.1.71). Catalysed by shikimate kinase: aroK (BLHYD_00110), aroL (BLHYD_12990).
Step 6: Shikimate 3-phosphate <=> 5-O-(1-Carboxyvinyl)-3-phosphoshikimate. Phosphoenolpyruvate + Shikimate 3-phosphate <=> Orthophosphate + 5-O-(1-Carboxyvinyl)-3-phosphoshikimate (R03460, EC 2.5.1.19). Catalysed by 3-phosphoshikimate 1-carboxyvinyltransferase: aroA (BLHYD_08610).
Step 7: 5-O-(1-Carboxyvinyl)-3-phosphoshikimate <=> Chorismate. 5-O-(1-Carboxyvinyl)-3-phosphoshikimate <=> Chorismate + Orthophosphate (R01714, EC 4.2.3.5). Catalysed by chorismate synthase: aroC (BLHYD_08620).

[Tryptophan biosynthesis, chorismate => tryptophan (module M00023, partly present)]
Step 1: Chorismate <=> Anthranilate. Chorismate + Ammonia <=> Anthranilate + Pyruvate + H2O (R00985, EC 4.1.3.27). Catalysed by anthranilate synthase component I: trpE (BLHYD_29160). Alternatively: Chorismate + L-Glutamine <=> Anthranilate + Pyruvate + L-Glutamate (R00986, EC 4.1.3.27). Catalysed by anthranilate synthase component I: trpE.
Step 2: Anthranilate <=> N-(5-Phospho-D-ribosyl)anthranilate. N-(5-Phospho-D-ribosyl)anthranilate + Diphosphate <=> Anthranilate + 5-Phospho-alpha-D-ribose 1-diphosphate (R01073, EC 2.4.2.18). Catalysed by anthranilate phosphoribosyltransferase: trpD (BLHYD_29140).
Step 3: N-(5-Phospho-D-ribosyl)anthranilate <=> 1-(2-Carboxyphenylamino)-1-deoxy-D-ribulose 5-phosphate (R03509, EC 5.3.1.24). Catalysed by phosphoribosylanthranilate isomerase: trpF (BLHYD_29120).
Step 4: 1-(2-Carboxyphenylamino)-1-deoxy-D-ribulose 5-phosphate <=> Indoleglycerol phosphate. 1-(2-Carboxyphenylamino)-1-deoxy-D-ribulose 5-phosphate <=> Indoleglycerol phosphate + CO2 + H2O (R03508, EC 4.1.1.48). Catalysed by indole-3-glycerol phosphate synthase: trpC (BLHYD_29130).
Step 5: Indoleglycerol phosphate <=> L-Tryptophan. L-Serine + Indoleglycerol phosphate <=> L-Tryptophan + D-Glyceraldehyde 3-phosphate + H2O (R02722, EC 4.2.1.20). Catalysed by tryptophan synthase alpha chain: trpA (BLHYD_29100); tryptophan synthase beta chain: trpB (BLHYD_29110).

[Methionine biosynthesis, aspartate => homoserine => methionine (module M00017, partly present)]
Step 1: L-Aspartate <=> 4-Phospho-L-aspartate. Reaction R00480 (yclM), as in step 1 of module M00527.
Step 2: 4-Phospho-L-aspartate <=> L-Aspartate 4-semialdehyde. Reaction R02291 (asd2), as in step 2 of module M00527.
Step 3: L-Aspartate 4-semialdehyde <=> L-Homoserine. L-Homoserine + NAD+ <=> L-Aspartate 4-semialdehyde + NADH + H+ (R01773, EC 1.1.1.3). Catalysed by homoserine dehydrogenase: hom_1 (BLHYD_03510), hom_2 (BLHYD_20380). Alternatively: L-Homoserine + NADP+ <=> L-Aspartate 4-semialdehyde + NADPH + H+ (R01775, EC 1.1.1.3). Catalysed by homoserine dehydrogenase: hom_1, hom_2.
Step 4: L-Homoserine <=> O-Succinyl-L-homoserine. Succinyl-CoA + L-Homoserine <=> CoA + O-Succinyl-L-homoserine (R01777, EC 2.3.1.46). Catalysed by homoserine O-succinyltransferase/O-acetyltransferase: metAA (BLHYD_13070).
Step 5: O-Succinyl-L-homoserine <=> L-Cystathionine. Reaction R03260. No gene is listed for this step.
Step 6: From the product of step 3: L-Homoserine <=> O-Phospho-L-homoserine. Reaction R01771. No gene is listed for this step.
Step 7: O-Phospho-L-homoserine <=> L-Cystathionine. Reaction R13363. No gene is listed for this step.
Step 8: L-Cystathionine <=> L-Homocysteine. Reaction R01286. No gene is listed for this step.
Step 9: L-Homocysteine <=> L-Methionine. 5-Methyltetrahydrofolate + L-Homocysteine <=> Tetrahydrofolate + L-Methionine (R00946, EC 2.1.1.13). Catalysed by 5-methyltetrahydrofolate--homocysteine methyltransferase: yitJ_2 (BLHYD_18570).

[Pimeloyl-ACP biosynthesis, BioC-BioH pathway, malonyl-ACP => pimeloyl-ACP (module M00572, partly present)]
Step 1: Malonyl-[acyl-carrier protein] <=> Malonyl-[acp] methyl ester. Reaction R09543. No gene is listed for this step.
Step 2: Malonyl-[acp] methyl ester <=> 3-Ketoglutaryl-[acp] methyl ester. Malonyl-[acp] methyl ester + Malonyl-[acyl-carrier protein] <=> 3-Ketoglutaryl-[acp] methyl ester + CO2 + Acyl-carrier protein (R10115, EC 2.3.1.179). Catalysed by 3-oxoacyl-[acyl-carrier-protein] synthase II: fabF.
Step 3: 3-Ketoglutaryl-[acp] methyl ester <=> 3-Hydroxyglutaryl-[acp] methyl ester. 3-Ketoglutaryl-[acp] methyl ester + NADPH + H+ <=> 3-Hydroxyglutaryl-[acp] methyl ester + NADP+ (R10116, EC 1.1.1.100). Catalysed by 3-oxoacyl-[acyl-carrier protein] reductase: fabG.
Step 4: 3-Hydroxyglutaryl-[acp] methyl ester <=> Enoylglutaryl-[acp] methyl ester. 3-Hydroxyglutaryl-[acp] methyl ester <=> Enoylglutaryl-[acp] methyl ester + H2O (R10117, EC 4.2.1.59). Catalysed by 3-hydroxyacyl-[acyl-carrier-protein] dehydratase: fabZ.
Step 5: Enoylglutaryl-[acp] methyl ester <=> Glutaryl-[acp] methyl ester. Reaction R10118. No gene is listed for this step.
Step 6: Glutaryl-[acp] methyl ester <=> 3-Ketopimeloyl-[acp] methyl ester. Glutaryl-[acp] methyl ester + Malonyl-[acyl-carrier protein] <=> 3-Ketopimeloyl-[acp] methyl ester + CO2 + Acyl-carrier protein (R10119, EC 2.3.1.179). Catalysed by 3-oxoacyl-[acyl-carrier-protein] synthase II: fabF.
Step 7: 3-Ketopimeloyl-[acp] methyl ester <=> 3-Hydroxypimeloyl-[acp] methyl ester. 3-Ketopimeloyl-[acp] methyl ester + NADPH + H+ <=> 3-Hydroxypimeloyl-[acp] methyl ester + NADP+ (R10120, EC 1.1.1.100). Catalysed by 3-oxoacyl-[acyl-carrier protein] reductase: fabG.
Step 8: 3-Hydroxypimeloyl-[acp] methyl ester <=> Enoylpimeloyl-[acp] methyl ester. 3-Hydroxypimeloyl-[acp] methyl ester <=> Enoylpimeloyl-[acp] methyl ester + H2O (R10121, EC 4.2.1.59). Catalysed by 3-hydroxyacyl-[acyl-carrier-protein] dehydratase: fabZ.
Step 9: Enoylpimeloyl-[acp] methyl ester <=> Pimeloyl-[acyl-carrier protein] methyl ester. Reaction R10122. No gene is listed for this step.
Step 10: Pimeloyl-[acyl-carrier protein] methyl ester <=> Pimeloyl-[acyl-carrier protein]. Reaction R09725. No gene is listed for this step.

[PreQ1 biosynthesis, GTP => 7-Aminomethyl-7-deazaguanine (module M00988, partly present)]
Step 1: GTP <=> Formamidopyrimidine nucleoside triphosphate. Reaction R00428 (folE), as in step 1 of module M00126.
Step 2: Formamidopyrimidine nucleoside triphosphate <=> 2,5-Diaminopyrimidine nucleoside triphosphate. Reaction R05046 (folE), as in step 2 of module M00126.
Step 3: 2,5-Diaminopyrimidine nucleoside triphosphate <=> 2,5-Diamino-6-(5'-triphosphoryl-3',4'-trihydroxy-2'-oxopentyl)-amino-4-oxopyrimidine. Reaction R05048 (folE), as in step 3 of module M00126.
Step 4: 2,5-Diamino-6-(5'-triphosphoryl-3',4'-trihydroxy-2'-oxopentyl)-amino-4-oxopyrimidine <=> 7,8-Dihydroneopterin 3'-triphosphate. Reaction R04639 (folE), as in step 4 of module M00126.
Step 5: 7,8-Dihydroneopterin 3'-triphosphate <=> 6-Carboxy-5,6,7,8-tetrahydropterin. Reaction R09959. No gene is listed for this step.
Step 6: 6-Carboxy-5,6,7,8-tetrahydropterin <=> 7-Carboxy-7-carbaguanine. Reaction R10002. No gene is listed for this step.
Step 7: 7-Carboxy-7-carbaguanine <=> 7-Cyano-7-carbaguanine. 2 ATP + Ammonia + 7-Carboxy-7-carbaguanine <=> 2 AMP + 2 Diphosphate + 7-Cyano-7-carbaguanine (R09978, EC 6.3.4.20). Catalysed by 7-cyano-7-deazaguanine synthase: queC (BLHYD_12610).
Step 8: 7-Cyano-7-carbaguanine <=> 7-Aminomethyl-7-carbaguanine. 7-Aminomethyl-7-carbaguanine + 2 NADP+ <=> 7-Cyano-7-carbaguanine + 2 NADPH + 2 H+ (R07605, EC 1.7.1.13). Catalysed by 7-cyano-7-deazaguanine reductase: queF (BLHYD_12600).

[Thiamine biosynthesis, prokaryotes, AIR (+ DXP/tyrosine) => TMP/TPP (module M00127, partly present)]
Step 1: Sulfur-carrier protein <=> Adenylyl-[sulfur-carrier protein]. Reaction R07459. No gene is listed for this step.
Step 2: Adenylyl-[sulfur-carrier protein] <=> Thiocarboxy-[sulfur-carrier protein]. [Enzyme]-S-sulfanylcysteine + Adenylyl-[sulfur-carrier protein] + Reduced acceptor <=> AMP + Thiocarboxy-[sulfur-carrier protein] + [Enzyme]-cysteine + Acceptor (R07461, EC 2.8.1.4). Catalysed by tRNA uracil 4-sulfurtransferase: thiI (BLHYD_24890).
Step 3: New starting compound: L-Tyrosine <=> Iminoglycine. L-Tyrosine + S-Adenosyl-L-methionine + Reduced acceptor <=> Iminoglycine + 4-Cresol + 5'-Deoxyadenosine + L-Methionine + Acceptor (R10246, EC 4.1.99.19). Catalysed by 2-iminoacetate synthase: bioB (BLHYD_03560).
Step 4: 1-Deoxy-D-xylulose 5-phosphate + Iminoglycine + Thiocarboxy-[sulfur-carrier protein] <=> 2-[(2R,5Z)-2-Carboxy-4-methylthiazol-5(2H)-ylidene]ethyl phosphate. Reaction R10247. No gene is listed for this step.
Step 5: 2-[(2R,5Z)-2-Carboxy-4-methylthiazol-5(2H)-ylidene]ethyl phosphate <=> 2-(2-Carboxy-4-methylthiazol-5-yl)ethyl phosphate. Reaction R09977. No gene is listed for this step.
Step 6: New starting compound: Aminoimidazole ribotide <=> 4-Amino-2-methyl-5-(phosphooxymethyl)pyrimidine. Aminoimidazole ribotide + S-Adenosyl-L-methionine <=> 4-Amino-2-methyl-5-(phosphooxymethyl)pyrimidine + 5'-Deoxyadenosine + L-Methionine + Formate + CO (R03472, EC 4.1.99.17). Catalysed by phosphomethylpyrimidine synthase: thiC (BLHYD_11210).
Step 7: 4-Amino-2-methyl-5-(phosphooxymethyl)pyrimidine <=> 4-Amino-5-hydroxymethyl-2-methylpyrimidine diphosphate. Reaction R04509 (thiE), as in step 3 of module M00899.
Step 8: 4-Amino-5-hydroxymethyl-2-methylpyrimidine diphosphate + 2-(2-Carboxy-4-methylthiazol-5-yl)ethyl phosphate <=> Thiamin monophosphate. 4-Amino-5-hydroxymethyl-2-methylpyrimidine diphosphate + 2-(2-Carboxy-4-methylthiazol-5-yl)ethyl phosphate <=> Thiamin monophosphate + Diphosphate + CO2 (R10712, EC 2.5.1.3). Catalysed by hydroxymethylpyrimidine kinase / phosphomethylpyrimidine kinase / thiamine-phosphate diphosphorylase: thiE.
Step 9: Thiamin monophosphate <=> Thiamin diphosphate. Reaction R00617. No gene is listed for this step.

[Thiamine biosynthesis, plants, AIR (+ NAD+) => TMP/thiamine/TPP (module M00897, partly present)]
Step 1: Glycine + NAD+ <=> ADP-5-ethyl-4-methylthiazole-2-carboxylate. Reaction R10685. No gene is listed for this step.
Step 2: ADP-5-ethyl-4-methylthiazole-2-carboxylate <=> 2-(2-Carboxy-4-methylthiazol-5-yl)ethyl phosphate. Reaction R10711. No gene is listed for this step.
Step 3: New starting compound: Aminoimidazole ribotide <=> 4-Amino-2-methyl-5-(phosphooxymethyl)pyrimidine. Reaction R03472 (thiC), as in step 6 of module M00127.
Step 4: 4-Amino-2-methyl-5-(phosphooxymethyl)pyrimidine <=> 4-Amino-5-hydroxymethyl-2-methylpyrimidine diphosphate. Reaction R04509 (thiE), as in step 3 of module M00899.
Step 5: 4-Amino-5-hydroxymethyl-2-methylpyrimidine diphosphate + 2-(2-Carboxy-4-methylthiazol-5-yl)ethyl phosphate <=> Thiamin monophosphate. Reaction R10712 (thiE), as in step 8 of module M00127.
Step 6: Thiamin monophosphate <=> Thiamine. Thiamin monophosphate + H2O <=> Thiamine + Orthophosphate (R02135, EC 3.1.3.100). Catalysed by ribosome biogenesis GTPase / thiamine phosphate phosphatase: rsgA (BLHYD_27920).
Step 7: Thiamine <=> Thiamin diphosphate. ATP + Thiamine <=> AMP + Thiamin diphosphate (R00619, EC 2.7.6.2). Catalysed by thiamine pyrophosphokinase: thiN (BLHYD_27900).

[Pyrimidine degradation, uracil => beta-alanine, thymine => 3-aminoisobutanoate (module M00046, partly present)]
Step 1: Uracil <=> 5,6-Dihydrouracil. Reaction R00978 or R00977. No gene is listed for this step.
Step 2: 5,6-Dihydrouracil <=> 3-Ureidopropionate. 5,6-Dihydrouracil + H2O <=> 3-Ureidopropionate (R02269, EC 3.5.2.2). Catalysed by dihydropyrimidinase: hyuA_2 (BLHYD_18410).
Step 3: 3-Ureidopropionate <=> beta-Alanine. 3-Ureidopropionate + H2O <=> beta-Alanine + CO2 + Ammonia (R00905, EC 3.5.1.6). Catalysed by beta-ureidopropionase / N-carbamoyl-L-amino-acid hydrolase: amaB_2 (BLHYD_18460).
Step 4: New starting compound: Thymine <=> (R)-5,6-Dihydrothymine. Reaction R01415 or R11026. No gene is listed for this step.
Step 5: (R)-5,6-Dihydrothymine <=> (R)-3-Ureidoisobutyrate. (R)-5,6-Dihydrothymine + H2O <=> (R)-3-Ureidoisobutyrate (R03055, EC 3.5.2.2). Catalysed by dihydropyrimidinase: hyuA_2.
Step 6: (R)-3-Ureidoisobutyrate <=> (R)-3-Amino-2-methylpropanoate. (R)-3-Ureidoisobutyrate + H2O <=> (R)-3-Amino-2-methylpropanoate + CO2 + Ammonia (R04666, EC 3.5.1.6). Catalysed by beta-ureidopropionase / N-carbamoyl-L-amino-acid hydrolase: amaB_2.

[Guanine ribonucleotide biosynthesis, IMP => GDP,GTP (module M00050, partly present)]
Step 1: IMP <=> Xanthosine 5'-phosphate. IMP + NAD+ + H2O <=> Xanthosine 5'-phosphate + NADH + H+ (R01130, EC 1.1.1.205). Catalysed by IMP dehydrogenase: guaB (BLHYD_24580).
Step 2: Xanthosine 5'-phosphate <=> GMP. ATP + Xanthosine 5'-phosphate + Ammonia <=> AMP + Diphosphate + GMP (R01230, EC 6.3.5.2). Catalysed by GMP synthase (glutamine-hydrolysing): guaA (BLHYD_33500). Alternatively: ATP + Xanthosine 5'-phosphate + L-Glutamine + H2O <=> AMP + Diphosphate + GMP + L-Glutamate (R01231, EC 6.3.5.2). Catalysed by GMP synthase (glutamine-hydrolysing): guaA.
Step 3: GMP <=> GDP. ATP + GMP <=> ADP + GDP (R00332, EC 2.7.4.8). Catalysed by guanylate kinase: gmk_2 (BLHYD_21200).
Step 4: GDP <=> GTP. Reaction R00330. No gene is listed for this step.

[Fatty acid biosynthesis, initiation (module M00082, partly present)]
Step 1: Acetyl-CoA <=> Malonyl-CoA. ATP + Acetyl-CoA + HCO3- <=> ADP + Orthophosphate + Malonyl-CoA (R00742, EC 6.4.1.2). Catalysed by acetyl-CoA carboxylase, biotin carboxylase subunit: accC_1 (BLHYD_20870), accC_2 (BLHYD_26820); acetyl-CoA carboxylase biotin carboxyl carrier protein: accB_1 (BLHYD_20890), accB_2 (BLHYD_26830).
Step 2: Malonyl-CoA <=> Malonyl-[acyl-carrier protein]. Malonyl-CoA + Acyl-carrier protein <=> CoA + Malonyl-[acyl-carrier protein] (R01626, EC 2.3.1.39). Catalysed by [acyl-carrier-protein] S-malonyltransferase: fabD (BLHYD_20920).
Step 3: From the substrate of step 1: Acetyl-CoA <=> Acetyl-[acyl-carrier protein]. Reaction R01624. No gene is listed for this step.
Step 4: Acetyl-[acyl-carrier protein] + Malonyl-[acyl-carrier protein] <=> Acetoacetyl-[acp]. Reaction R04355 (fabF), as in step 1 of module M00083.
Alternative to steps 3-4: Acetyl-CoA + Malonyl-[acyl-carrier protein] <=> Acetoacetyl-[acp]. Acetyl-CoA + Malonyl-[acyl-carrier protein] <=> Acetoacetyl-[acp] + CoA + CO2 (R10707, EC 2.3.1.180). Catalysed by 3-oxoacyl-[acyl-carrier-protein] synthase III: fabH (BLHYD_13190).
